One subsystem of AGORA2 Escherichia coli MS 200 1, a genome-scale metabolic model of Escherichia coli MS 200 1, version 2.01: 17 reactions and 32 genes.

1. ADP:alpha-D-aldose-1-phosphate adenylyltransferase
   ADP + beta-L-Aldose 1-phosphate <=> ADP-aldose + hydrogenphosphate  (cytosol)
   Genes: WP_001090361.1

2. Amide hydrolase
   Amide + Water <=> R total + Ammonium  (cytosol)
   Genes: HMPREF9553_RS10485 or WP_001298411.1

3. cyclic 2,3-diphosphoglycerate synthase
   2,3-bisphosphonato-D-glycerate(5-) + ATP + proton <=> ADP + Cyclic 2,3-bisphospho-D-glycerate + hydrogenphosphate  (cytosol)
   Genes: HMPREF9553_RS20090 or WP_001219252.1

4. D-Glyceraldehyde 3-phosphate phosphatase
   L-arginine + Glyceraldehyde 3-phosphate <=> proton + L-N2-(2-Carboxyethyl)arginine + hydrogenphosphate  (cytosol)
   Genes: WP_000357259.1 or HMPREF9553_RS16975

5. Carboxylic Acid Dissociation, EC 4.2.1.1
   Carbon dioxide + Water <=> proton + Bicarbonate  (cytosol)
   Genes: HMPREF9553_RS11540 or WP_000651600.1
   MetaNetX MNXR2856

6. Peptidylproline Cis-Trans-Isomerase, EC 5.2.1.8
   Peptidylproline-(Omega=0) <=> Peptidylproline-(Omega=180)  (cytosol)
   Genes: WP_000861334.1
   Rhea 16240; KEGG R04273

7. S-Adenosyl-L-Methionine:tRNA Guanine N7-Methyltransferase;, EC 2.1.1.33
   tRNA-Containing-N7-Methylguanine + S-Adenosyl-L-homocysteine + proton <=> tRNA-Guanine + S-Adenosyl-L-methionine  (cytosol)
   Genes: WP_000635307.1
   Rhea 42711; KEGG R00600

8. S-Adenosyl-L-Methionine:2- (3-Carboxy-3-Aminopropyl)-L-Histidine Methyltransferase, EC 2.1.1.98
   Peptide-2-[3-Carboxy-3-(Methylammonio)Propyl]-L-Histidine + S-Adenosyl-L-homocysteine + proton <=> Peptide-2-(3-Carboxy-3-Aminopropyl)-L-Histidine + S-Adenosyl-L-methionine  (cytosol)
   Genes: WP_000068706.1
   Rhea 36422; KEGG R04481

9. Aminoacyl-tRNA Aminoacylhydrolase, EC 3.1.1.29
   N-Substituted-Aminoacyl-tRNA + Water => N-Substituted-Amino-Acid + tRNA  (cytosol)
   Genes: HMPREF9553_RS17640
   Rhea 54451; KEGG R04238

10. alcohol:NAD+ oxidoreductase
   2-Hydroxymethylnaphthalene + Nicotinamide adenine dinucleotide <=> 2-Naphthaldehyde + proton + Nicotinamide adenine dinucleotide - reduced  (cytosol)
   Genes: WP_000234744.1 or WP_001288714.1 or HMPREF9553_RS23185 or HMPREF9553_RS19300 or WP_001058833.1 or WP_001298045.1 or HMPREF9553_RS02180 or HMPREF9553_RS20275 or WP_000645215.1 or HMPREF9553_RS19205 or WP_000737379.1 or HMPREF9553_RS10870 or HMPREF9553_RS08635

11. alcohol:NAD+ oxidoreductase
   1-Hydroxymethylnaphthalene + Nicotinamide adenine dinucleotide <=> 1-Naphthaldehyde + proton + Nicotinamide adenine dinucleotide - reduced  (cytosol)
   Genes: HMPREF9553_RS08635 or HMPREF9553_RS10870 or WP_000737379.1 or HMPREF9553_RS20275 or WP_000645215.1 or HMPREF9553_RS19205 or HMPREF9553_RS02180 or HMPREF9553_RS19300 or WP_001058833.1 or WP_001298045.1 or WP_000234744.1 or WP_001288714.1 or HMPREF9553_RS23185

12. Orthophosphoric-monoester phosphohydrolase (alkaline optimum)
   Water + Phosphate monoester <=> proton + alcohol + hydrogenphosphate  (cytosol)
   Genes: WP_000114251.1

13. NAD+:peptide-diphthamide N-(ADP-D-ribosyl)transferase
   Nicotinamide adenine dinucleotide + Peptide diphthamide <=> proton + Nicotinamide + Peptide N-(ADP-D-ribosyl)diphthamide  (cytosol)
   Genes: WP_000477849.1 or HMPREF9553_RS12270

14. primary_alcohol:NAD+ oxidoreductase
   Primary alcohol + Nicotinamide adenine dinucleotide <=> Aldehyde + proton + Nicotinamide adenine dinucleotide - reduced  (cytosol)
   Genes: WP_000645215.1 or HMPREF9553_RS20275 or HMPREF9553_RS19205 or WP_000737379.1 or HMPREF9553_RS10870 or HMPREF9553_RS08635 or WP_001288714.1 or WP_000234744.1 or HMPREF9553_RS23185 or HMPREF9553_RS19300 or WP_001058833.1 or WP_001298045.1 or HMPREF9553_RS02180

15. [Acetyl-CoA carboxylase] phosphate phosphohydrolase
   [Acetyl-CoA carboxylase] phosphate + Water <=> [Acetyl-CoA carboxylase] + proton + hydrogenphosphate  (cytosol)
   Genes: WP_000482901.1

16. Peroxidase (Multiple Substrates), EC 1.11.1.21, 1.11.1.6, 1.11.1.7
   Hydrogen peroxide + methanol => formaldehyde + 2 Water  (cytosol)
   Genes: (HMPREF9553_RS09140 or HMPREF9553_RS10555) or HMPREF9553_RS10555
   Rhea 30694; KEGG R00602; MetaNetX MNXR103159

17. Secondary_alcohol:NAD+ oxidoreductase
   Secondary alcohol + Nicotinamide adenine dinucleotide <=> proton + Ketone + Nicotinamide adenine dinucleotide - reduced  (cytosol)
   Genes: HMPREF9553_RS02180 or WP_001058833.1 or WP_001298045.1 or HMPREF9553_RS19300 or HMPREF9553_RS23185 or WP_000234744.1 or WP_001288714.1 or HMPREF9553_RS08635 or HMPREF9553_RS10870 or WP_000737379.1 or HMPREF9553_RS19205 or WP_000645215.1 or HMPREF9553_RS20275

Subsystem: Miscellaneous